One subsystem of AGORA2 Blautia nov ERR1022424, a genome-scale metabolic model of Blautia nov ERR1022424, version 2.01: 18 reactions and 4 genes.

1. Hydrolysis of L-alanyl-L-aspartate, EC 3.4.11.23
   L-alanyl-L-aspartate + Water ⇌ L-alanine + L-aspartate  (cytosol)
   Genes: (ERR1022424.contigs.RAST.CDS.1629 or ERR1022424.contigs.RAST.CDS.2922) or ERR1022424.contigs.RAST.CDS.4059 or ERR1022424.contigs.RAST.CDS.644

2. Hydrolysis of L-alanyl-L-glutamine, EC 3.4.11.23
   L-alanyl-L-glutamine + Water ⇌ L-alanine + L-glutamine  (cytosol)
   Genes: (ERR1022424.contigs.RAST.CDS.1629 or ERR1022424.contigs.RAST.CDS.2922) or ERR1022424.contigs.RAST.CDS.4059 or ERR1022424.contigs.RAST.CDS.644

3. Hydrolysis of L-alanyl-L-glutamate, EC 3.4.11.23
   L-alanyl-L-glutamate + Water ⇌ L-alanine + L-glutamate  (cytosol)
   Genes: (ERR1022424.contigs.RAST.CDS.2922 or ERR1022424.contigs.RAST.CDS.1629) or ERR1022424.contigs.RAST.CDS.4059 or ERR1022424.contigs.RAST.CDS.644

4. Hydrolysis of L-alanylglycine, EC 3.4.11.23
   L-alanylglycine + Water ⇌ L-alanine + Glycine  (cytosol)
   Genes: (ERR1022424.contigs.RAST.CDS.2922 or ERR1022424.contigs.RAST.CDS.1629) or ERR1022424.contigs.RAST.CDS.4059 or ERR1022424.contigs.RAST.CDS.644

5. Hydrolysis of L-alanyl-L-histidine, EC 3.4.11.23
   L-alanyl-L-histidine + Water ⇌ L-alanine + L-histidine  (cytosol)
   Genes: (ERR1022424.contigs.RAST.CDS.2922 or ERR1022424.contigs.RAST.CDS.1629) or ERR1022424.contigs.RAST.CDS.4059 or ERR1022424.contigs.RAST.CDS.644

6. Hydrolysis of L-alanyl-L-leucine, EC 3.4.11.23
   L-alanyl-L-leucine + Water ⇌ L-alanine + L-leucine  (cytosol)
   Genes: (ERR1022424.contigs.RAST.CDS.1629 or ERR1022424.contigs.RAST.CDS.2922) or ERR1022424.contigs.RAST.CDS.4059 or ERR1022424.contigs.RAST.CDS.644

7. Hydrolysis of L-alanyl-L-threonine, EC 3.4.11.23
   L-alanyl-L-threonine + Water ⇌ L-alanine + L-threonine  (cytosol)
   Genes: (ERR1022424.contigs.RAST.CDS.2922 or ERR1022424.contigs.RAST.CDS.1629) or ERR1022424.contigs.RAST.CDS.4059 or ERR1022424.contigs.RAST.CDS.644

8. Hydrolysis of L-methionyl-L-alanine, EC 3.4.11.23
   Water + L-methionyl-L-alanine ⇌ L-alanine + L-methionine  (cytosol)
   Genes: (ERR1022424.contigs.RAST.CDS.1629 or ERR1022424.contigs.RAST.CDS.2922) or ERR1022424.contigs.RAST.CDS.4059 or ERR1022424.contigs.RAST.CDS.644

9. Hydrolysis of Glycyl-L-methionine, EC 3.4.11.23
   Glycyl-L-methionine + Water ⇌ Glycine + L-methionine  (cytosol)
   Genes: (ERR1022424.contigs.RAST.CDS.1629 or ERR1022424.contigs.RAST.CDS.2922) or ERR1022424.contigs.RAST.CDS.4059 or ERR1022424.contigs.RAST.CDS.644

10. Hydrolysis of Glycyl-L-asparagine, EC 3.4.11.23
   Glycyl-L-asparagine + Water ⇌ L-asparagine + Glycine  (cytosol)
   Genes: (ERR1022424.contigs.RAST.CDS.1629 or ERR1022424.contigs.RAST.CDS.2922) or ERR1022424.contigs.RAST.CDS.4059 or ERR1022424.contigs.RAST.CDS.644

11. Hydrolysis of Glycyl-L-aspartate, EC 3.4.11.23
   Glycyl-L-aspartate + Water ⇌ L-aspartate + Glycine  (cytosol)
   Genes: (ERR1022424.contigs.RAST.CDS.2922 or ERR1022424.contigs.RAST.CDS.1629) or ERR1022424.contigs.RAST.CDS.4059 or ERR1022424.contigs.RAST.CDS.644

12. Hydrolysis of Glycyl-L-glutamine, EC 3.4.11.23
   Glycyl-L-glutamine + Water ⇌ L-glutamine + Glycine  (cytosol)
   Genes: (ERR1022424.contigs.RAST.CDS.2922 or ERR1022424.contigs.RAST.CDS.1629) or ERR1022424.contigs.RAST.CDS.4059 or ERR1022424.contigs.RAST.CDS.644

13. Hydrolysis of Glycyl-L-glutamate, EC 3.4.11.23
   Glycyl-L-glutamate + Water ⇌ L-glutamate + Glycine  (cytosol)
   Genes: (ERR1022424.contigs.RAST.CDS.2922 or ERR1022424.contigs.RAST.CDS.1629) or ERR1022424.contigs.RAST.CDS.4059 or ERR1022424.contigs.RAST.CDS.644

14. Hydrolysis of Glycylleucine, EC 3.4.11.2
   Glycylleucine + Water ⇌ Glycine + L-leucine  (cytosol)
   Genes: (ERR1022424.contigs.RAST.CDS.2922 or ERR1022424.contigs.RAST.CDS.1629) or ERR1022424.contigs.RAST.CDS.4059 or ERR1022424.contigs.RAST.CDS.644

15. Hydrolysis of Glycylphenylalanine, EC 3.4.11.2
   Glycylphenylalanine + Water ⇌ Glycine + L-phenylalanine  (cytosol)
   Genes: (ERR1022424.contigs.RAST.CDS.2922 or ERR1022424.contigs.RAST.CDS.1629) or ERR1022424.contigs.RAST.CDS.4059 or ERR1022424.contigs.RAST.CDS.644

16. Hydrolysis of Prolylglycine, EC 3.4.13.18
   Glycylproline + Water ⇌ Glycine + L-proline  (cytosol)
   Genes: (ERR1022424.contigs.RAST.CDS.1629 or ERR1022424.contigs.RAST.CDS.2922) or ERR1022424.contigs.RAST.CDS.4059 or ERR1022424.contigs.RAST.CDS.644

17. Hydrolysis of Glycyl-L-tyrosine, EC 3.4.11.23
   Glycyl-L-tyrosine + Water ⇌ Glycine + L-tyrosine  (cytosol)
   Genes: (ERR1022424.contigs.RAST.CDS.2922 or ERR1022424.contigs.RAST.CDS.1629) or ERR1022424.contigs.RAST.CDS.4059 or ERR1022424.contigs.RAST.CDS.644

18. Gly-Cys aminopeptidase
   Gly-Cys + Water → L-cysteine + Glycine  (cytosol)
   Genes: (ERR1022424.contigs.RAST.CDS.1629 or ERR1022424.contigs.RAST.CDS.2922) or ERR1022424.contigs.RAST.CDS.4059 or ERR1022424.contigs.RAST.CDS.644

Subsystem: Peptide metabolism